One subsystem of PlantCoreMetabolism v1.3.0 (cropsinsilico/tissue-specific-FBA-models), a genome-scale metabolic model of an organism or community that the file does not name: 5 reactions and 2 genes.

reaction | equation | compartment | EC | gene rule | PMID
ACETOOHBUTSYN-RXN:Acetolactate synthase | H+ + Pyruvate + 2-OXOBUTANOATE => 2-ACETO-2-HYDROXY-BUTYRATE + CARBON-DIOXIDE | compartment p1 | 2.2.1.6 | - | -
ACETOOHBUTREDUCTOISOM-RXN:Ketol-acid reductoisomerase | 2-ACETO-2-HYDROXY-BUTYRATE + H+ + NADPH => NADP + 1-KETO-2-METHYLVALERATE | compartment p1 | 1.1.1.86 | - | -
DIHYDROXYMETVALDEHYDRAT-RXN:Dihydroxy-acid dehydratase | 1-KETO-2-METHYLVALERATE => 2-KETO-3-METHYL-VALERATE + H2O | compartment p1 | 4.2.1.9 | - | -
BRANCHED-CHAINAMINOTRANSFERILEU-RXN:Branched-chain amino acid aminotransferase | L-Isoleucine + 2-KETOGLUTARATE <=> L-Glutamate + 2-KETO-3-METHYL-VALERATE | compartment p1 | 2.6.1.42 | Glyma.10G156700 or Glyma.03G240100 | -
BRANCHED-CHAINAMINOTRANSFERILEU-RXN:Branched-chain amino acid aminotransferase | L-Isoleucine + 2-KETOGLUTARATE <=> L-Glutamate + 2-KETO-3-METHYL-VALERATE | m1 | 2.6.1.42 | Glyma.10G156700 or Glyma.03G240100 | -

Subsystem: isoleucinebiosynthesisIV